One subsystem of AGORA2 Helicobacter pylori GAM265BSii, a genome-scale metabolic model of Helicobacter pylori GAM265BSii, version 2.01: 3 reactions and 3 genes.
Reactions are grouped by the subsystem they have in other AGORA2 strains.

reaction | equation | compartment | EC | gene rule | PMID
2-Isopentenyl-diphosphate:ATP delta2-isopentenyltransferase | ATP + Dimethylallyl diphosphate + H+ ⇌ Isopentenyladenosine-5-triphosphate + Diphosphate | cytoplasm | - | HMPREF1421_RS02955 or WP_001957642.1 | -
O-Acetyl-L-serine acetate-lyase (adding N6-substituted adenine) | O-Acetyl-L-serine + trans-Zeatin ⇌ Acetate + H+ + Lupinate | cytoplasm | - | WP_001958648.1 | -
2-Isopentenyl-diphosphate:ADP delta2-isopentenyltransferase | ADP + Dimethylallyl diphosphate + H+ ⇌ Isopnetenyladenosine-5-diphosphate + Diphosphate | cytoplasm | - | WP_001957642.1 or HMPREF1421_RS02955 | -

Subsystem: Zeatin biosynthesis